A1R12 (sirno/misosoup): Cysteine Metabolism
Organism: an organism or community that the file does not name
9 reactions and 18 genes.
The model file names no subsystems; reactions are grouped by the subsystem or pathway that their identifiers have in BiGG, VMH, KEGG or MetaCyc, so a group may be only a fragment of its pathway.

1. Alanyl aminopeptidase (cys-gly), EC 3.4.13.18
   Cys-Gly + H2O -> L-Cysteine + Glycine  (cytosol)
   Genes: SEED_fig_6666666_304712_peg_1230 or SEED_fig_6666666_304712_peg_150

2. Cysteine Desulfhydrase, EC 4.4.1.8
   L-Cysteine + H2O -> Hydrogen sulfide + Ammonium + Pyruvate  (cytosol)
   Genes: SEED_fig_6666666_304712_peg_1

3. Cysteine synthase, EC 2.5.1.65
   O-Acetyl-L-serine + Hydrogen sulfide -> Acetate + L-Cysteine + H+  (cytosol)
   Genes: SEED_fig_6666666_304712_peg_1552 or SEED_fig_6666666_304712_peg_1554

4. Sulfate adenyltransferase, EC 2.7.7.4
   ATP + GTP + H2O + Sulfate -> Adenosine 5'-phosphosulfate + GDP + Phosphate + Diphosphate  (cytosol)
   Genes: SEED_fig_6666666_304712_peg_1975 or SEED_fig_6666666_304712_peg_2425 or (SEED_fig_6666666_304712_peg_1975 and SEED_fig_6666666_304712_peg_1976)

5. Adenylyl-sulfate kinase, EC 2.7.1.25
   Adenosine 5'-phosphosulfate + ATP -> ADP + H+ + 3'-Phosphoadenylyl sulfate  (cytosol)
   Genes: SEED_fig_6666666_304712_peg_2011 or SEED_fig_6666666_304712_peg_315

6. Phosphoadenylyl-sulfate reductase (thioredoxin), EC 1.8.4.8
   3'-Phosphoadenylyl sulfate + Reduced thioredoxin -> 2 H+ + Adenosine 3',5'-bisphosphate + Sulfite + Oxidized thioredoxin  (cytosol)
   Genes: SEED_fig_6666666_304712_peg_1105 or SEED_fig_6666666_304712_peg_1960 or SEED_fig_6666666_304712_peg_2375 or SEED_fig_6666666_304712_peg_479

7. 3',5'-bisphosphate nucleotidase, EC 3.1.3.7
   H2O + Adenosine 3',5'-bisphosphate -> AMP + Phosphate  (cytosol)
   Genes: SEED_fig_6666666_304712_peg_1592 or SEED_fig_6666666_304712_peg_2010

8. Serine O-acetyltransferase, EC 2.3.1.30
   Acetyl-CoA + L-Serine <-> O-Acetyl-L-serine + Coenzyme A  (cytosol)
   Genes: SEED_fig_6666666_304712_peg_596

9. O-acetyl-L-serine sulfhydrylase, EC 2.5.1.47
   O-Acetyl-L-serine + Thiosulfate -> Acetate + S-Sulfo-L-cysteine  (cytosol)
   Genes: SEED_fig_6666666_304712_peg_2508